One subsystem of reference_database_900 (csiro/PLUM), a genome-scale metabolic model of Pseudomonas aeruginosa PAO1: 4 reactions.
The model file names no subsystems; reactions are grouped by the subsystem or pathway that their identifiers have in BiGG, VMH, KEGG or MetaCyc, so a group may be only a fragment of its pathway.

- Histidyl-Cystyl-Cysteine + 2 H2O => 2 L-Cysteine + L-Histidine in the cytosol. Metabolism (Formation/Degradation) of HisCysCys, no gene assigned.
- Glycyl-Histidyl-Asparagine + 2 H2O => L-Asparagine + Glycine + L-Histidine in the cytosol. Metabolism (Formation/Degradation) of GlyHisAsn, no gene assigned.
- Histidyl-Lysyl-Lysine + 2 H2O => Glycine + L-Histidine + L-Lysine in the cytosol. Metabolism (Formation/Degradation) of HisGlyLys, no gene assigned.
- Prolyl-Arginyl-Cysteine + 2 H2O => L-Arginine + L-Cysteine + L-Proline in the cytosol. Metabolism (Formation/Degradation) of ProArgCys, no gene assigned.

Subsystem: Peptide metabolism